1352356.3 (emmamglass/PATHGENN): Glutathione metabolism
Organism: Helicobacter pylori SouthAfrica20
9 reactions and 5 genes.
The model file names no subsystems; reactions are grouped by the subsystem or pathway that their identifiers have in BiGG, VMH, KEGG or MetaCyc, so a group may be only a fragment of its pathway.
Identifiers like hes:HPSA_05440 are KEGG genes, often of other species, which seem to stand in for this genome's matching genes.

1. (5-Glutamyl)-peptide:amino-acid 5-glutamyltransferase (rxn11997_c), EC 2.3.2.2
   R-S-Glutathione + H2O <=> R-S-Cysteinylglycine + L-Glutamate  (cytosol)
   Genes: hes:HPSA_05440

2. Glutathione Gamma-Glutamylaminopeptidase (rxn33431_c), EC 2.3.2.2, 3.4.19.13
   H2O + GSH <=> L-Glutamate + Cys-Gly  (cytosol)
   Genes: hes:HPSA_05440

3. L-cysteinylglycine dipeptidase (rxn32991_c), EC 3.4.11.1, 3.4.11.2, 3.4.11.23
   Cys-Gly + H2O <=> L-Cysteine + Glycine  (cytosol)
   Genes: hpys:HPSA20_0584

4. Cytosol Aminopeptidase (rxn31689_c), EC 3.4.11.1, 3.4.11.2, 3.4.11.23
   R-S-Cysteinylglycine + H2O <=> Glycine + R-S-Alanine  (cytosol)
   Genes: hpys:HPSA20_0584

5. Glutathione:L-Amino-Acid 5-Glutamyltransferase (rxn05952_c), EC 2.3.2.2
   GSH + L-Amino acid <=> (5-L-Glutamyl)-L-amino acid + Cys-Gly  (cytosol)
   Genes: hes:HPSA_05440

6. S-adenosylmethioninamine:cadaverine 3-aminopropyltransferase (rxn12049_c), EC 2.5.1.16
   Cadaverine + S-Adenosylmethioninamine <=> Aminopropylcadaverine + H+ + 5-Methylthioadenosine  (cytosol)
   Genes: hpys:HPSA20_0884

7. Isocitrate Dehydrogenase (Nadp+) (rxn33806_c), EC 1.1.1.42
   NADP + Isocitrate => NADPH + CO2 + 2-Oxoglutarate  (cytosol)
   Genes: hpys:HPSA20_0034

8. gamma-L-Glutamyl-L-cysteinyl-glycine:spermidine ligase (ADP-forming) (rxn01403_c), EC 6.3.1.8, 6.3.1.9
   ATP + GSH + Spermidine => Glutathionylspermidine + ADP + Phosphate + H+  (cytosol)
   Genes: zal:AZF00_15680

9. gamma-L-Glutamyl-L-cysteinyl-glycine:spermidine amidase (rxn01404_c), EC 3.5.1.-, 3.5.1.78
   H2O + Glutathionylspermidine <=> GSH + Spermidine  (cytosol)
   Genes: zal:AZF00_15680